AGORA2 Enterococcus faecalis SF339: Butanoate metabolism
Organism: Enterococcus faecalis SF339
3 reactions and 2 genes.

1. acetolactate decarboxylase (ACLDC), EC 4.1.1.5
   (S)-2-Acetolactate + H+ => (R)-Acetoin + CO2  (cytosol)
   Genes: WOG_RS09990
   MetaNetX MNXR79588

2. acetoin dehydrogenase complex (ACTNDH), EC 2.3.1.190
   (R)-Acetoin + CoA + NAD+ <=> Acetaldehyde + Acetyl-CoA + H+ + NADH  (cytosol)
   MetaNetX MNXR9077

3. Butyrate kinase, reversible (BUTKr), EC 2.7.2.7
   ATP + Butyrate <=> ADP + Butanoyl phosphate  (cytosol)
   Genes: WOG_RS11735
   MetaNetX MNXR6040

Genes: WOG_RS09990, WOG_RS11735